One subsystem of AGORA2 Aeromonas dhakensis 277, a genome-scale metabolic model of Aeromonas dhakensis 277, version 2.01: 3 reactions and 3 genes.

1. NADH:hydroxylamine oxidoreductase
   H2O + NAD+ + Ammonium <-> 2 H+ + Hydroxylamine + NADH  (cytosol)
   Genes: F883_RS0113565 or WP_026141991.1

2. nitric oxide dioxygenase, EC 1.14.12.17
   NADH + 2 Nitric oxide + 2 O2 -> H+ + NAD+ + 2 Nitrate  (cytosol)
   Genes: 1268080.3.2186_87.peg

3. nitric oxide dioxygenase, EC 1.14.12.17
   NADPH + 2 Nitric oxide + 2 O2 -> H+ + NADP+ + 2 Nitrate  (cytosol)
   Genes: 1268080.3.2186_87.peg

Genes: F883_RS0113565, WP_026141991.1, 1268080.3.2186_87.peg

Subsystem: Nitrogen metabolism